AGORA2 Helicobacter pylori Hp P 8b: Valine, leucine, and isoleucine metabolism
Organism: Helicobacter pylori Hp P 8b
15 reactions and 8 genes.
Reactions are grouped by the subsystem they have in other AGORA2 strains.

- (S)-2-Aceto-2-hydroxybutanoate ⇌ (R)-3-Hydroxy-3-methyl-2-oxopentanoate in the cytoplasm. (S)-2-Aceto-2-hydroxybutanoate isomerase (EC 1.1.1.86, 5.4.99.3), encoded by AYS22_RS02040 or WP_001207545.1 or WP_001207545.1 or AYS22_RS02040.
- (R)-2,3-Dihydroxy-3-methylpentanoate + NADP+ ⇌ (R)-3-Hydroxy-3-methyl-2-oxopentanoate + H+ + NADPH in the cytoplasm. (R)-2,3-Dihydroxy-3-methylpentanoate:NADP+ oxidoreductase (EC 1.1.1.86), encoded by WP_001207545.1 or AYS22_RS02040 or AYS22_RS02040 or WP_001207545.1.
- H+ + 2 Pyruvate → (S)-2-Acetolactate + CO2 in the cytoplasm. acetolactate synthase (EC 2.2.1.6), encoded by WP_001232612.1.
- (S)-2-Acetolactate ⇌ 2-Oxo-3-hydroxyisovalerate in the cytoplasm. (S)-2-Acetolactate isomerase (EC 5.4.99.3, 1.1.1.86), encoded by 992105.3.432.peg.
- (R)-2,3-Dihydroxy-3-methylbutanoate + NADP+ ⇌ 2-Oxo-3-hydroxyisovalerate + H+ + NADPH in the cytoplasm. ketol-acid reductoisomerase (2,3-dihydroxy-3-methylbutanoate) (EC 1.1.1.86), encoded by 992105.3.432.peg.
- (R)-2,3-Dihydroxy-3-methylbutanoate + NADP+ ⇌ (S)-2-Acetolactate + H+ + NADPH in the cytoplasm. ketol-acid reductoisomerase (2,3-dihydroxy-3-methylbutanoate) (EC 1.1.1.86), encoded by 992105.3.432.peg.
- H+ + Pyruvate + Thiamine diphosphate → CO2 + Hydroxy ethyl Thiamin diphosphate in the cytoplasm. pyruvatethiamin diphosphate acetaldehydetransferase (EC 2.2.1.6), encoded by WP_001232612.1.
- 2-Oxoglutarate + L-isoleucine ⇌ 3-methyl-2-oxopentanoate + L-glutamate in the cytoplasm. Isoleucine Transaminase (EC 2.6.1.42), encoded by 992105.3.1621_18.peg.
- 3-methyl-2-oxopentanoate + CoA + NAD+ → 2-methylbutanoyl-CoA(4-) + CO2 + NADH in the cytoplasm. 2-oxoisovalerate dehydrogenase (acylating; 3-methyl-2-oxopentanoate) (EC 1.2.1.25), no gene assigned.
- 2-Oxoglutarate + L-leucine ⇌ 4-methyl-2-oxopentanoate + L-glutamate in the cytoplasm. Leucine Transaminase (EC 2.6.1.42, 2.6.1.6, 2.6.1.67), encoded by 992105.3.1621_18.peg.
- 4-methyl-2-oxopentanoate + CoA + NAD+ ⇌ CO2 + Isovaleryl-CoA + NADH in the cytoplasm. 2-oxoisovalerate dehydrogenase (acylating; 4-methyl-2-oxopentaoate) (EC 1.2.1.25), no gene assigned.
- 2-Oxoglutarate + L-valine ⇌ 3-methyl-2-oxobutanoate + L-glutamate in the cytoplasm. Valine Transaminase (EC 2.6.1.42, 2.6.1.6), encoded by 992105.3.1621_18.peg.
- (S)-2-Aceto-2-hydroxybutanoate + H+ + NADPH ⇌ (R)-2,3-Dihydroxy-3-methylpentanoate + NADP+ in the cytoplasm. ketol-acid reductoisomerase (2-Acetolactate) (EC 1.1.1.86), encoded by 992105.3.432.peg.
- 2-methylacetoacetyl-CoA(4-) + CoA → Acetyl-CoA + Propanoyl-CoA in the cytoplasm. 2-Methylacetyl-CoA thiolase (EC 2.3.1.16), encoded by AYS22_RS03595.
- Acetoacetate + Succinyl-CoA ⇌ Acetoacetyl-CoA + Succinate in the cytoplasm. 3-oxoacid CoA-transferase (Succinyl-CoA: acetoacetate) (EC 2.8.3.5), encoded by AYS22_RS03585 or AYS22_RS03590.